Propanoate metabolism in Prevotella oulorum F0390
Subsystem of AGORA2 Prevotella oulorum F0390, a genome-scale metabolic model of Prevotella oulorum F0390, version 2.01. It holds 3 reactions and 5 genes.
Reactions are grouped by the subsystem they have in other AGORA2 strains.

reaction | equation | compartment | EC | gene rule | PMID
Acetoacetyl Coenzyme A:Acetate Coa-Transferase | Acetoacetate + ATP + CoA -> Acetoacetyl-CoA + AMP + Diphosphate | cytoplasm | 6.2.1.16 | (HMPREF9431_RS08065 or HMPREF9431_RS01255 or HMPREF9431_RS02100) and unknown gene | -
Phosphate acetyltransferase | phosphate + Propanoyl-CoA -> CoA + Propanoyl phosphate | cytoplasm | 2.3.1.8 | pta [HMPREF9431_RS07995] | -
Propionate kinase | ADP + Propanoyl phosphate <-> ATP + Propionate | cytoplasm | 2.7.2.1 | HMPREF9431_RS07990 | -

Genes: HMPREF9431_RS08065, HMPREF9431_RS01255, HMPREF9431_RS02100, HMPREF9431_RS07990, pta